Pathway: Streptomycin biosynthesis - Bacillus sp. LM 4-2
KEGG pathway balm00521
Organism: Bacillus sp. LM 4-2 (Prokaryotes > Bacteria > Bacilli > Bacillus)
The steps and any description are KEGG's general ones. This genome's genes are matched to them by orthology.
Class: Metabolism > Biosynthesis of other secondary metabolites

Streptomycin is an aminocyclitol-aminoglycoside antibiotic produced by Streptomyces griseus. Streptomycin consists of aminocyclitol (streptidine), 6-deoxyhexose (streptose), and N-methyl-L-glucosamine moieties, which are formed by independent biosynthetic pathways. All of the moieties are derived from D-glucose. The streptidine moiety is synthesized via myo-inositol, which is then oxidized at C-1 and transaminated to give scyllo-inosamine. After phosphorylation, the compound is transamidinated by arginine. The same procedure is repeated at the C-3 position. The streptose moiety is made from D-glucose via a dTDP-glucose pathway. The exact biosynthetic route for the N-methyl-L-glucosamine moiety is unknown, though the biosynthetic gene cluster have been proposed.

## dTDP-L-Rha biosynthesis, Glc-1P => dTDP-L-Rha (module M00793, complete in this genome)
1. D-Glucose 1-phosphate => dTDP-glucose. dTTP + D-Glucose 1-phosphate <=> Diphosphate + dTDP-glucose (R02328, EC 2.7.7.24). Catalysed by glucose-1-phosphate thymidylyltransferase: BsLM_3816.
2. dTDP-glucose => dTDP-4-oxo-6-deoxy-D-glucose. dTDP-glucose <=> dTDP-4-oxo-6-deoxy-D-glucose + H2O (R06513, EC 4.2.1.46). Catalysed by dTDP-glucose 4,6-dehydratase: BsLM_3815.
3. dTDP-4-oxo-6-deoxy-D-glucose <=> dTDP-4-dehydro-beta-L-rhamnose (R06514, EC 5.1.3.13). Catalysed by dTDP-4-dehydrorhamnose 3,5-epimerase: BsLM_3813.
4. dTDP-4-dehydro-beta-L-rhamnose => dTDP-L-rhamnose. dTDP-L-rhamnose + NADP+ <=> dTDP-4-dehydro-beta-L-rhamnose + NADPH + H+ (R02777, EC 1.1.1.133). Catalysed by dTDP-4-dehydrorhamnose reductase: BsLM_3814.

## Further reactions
- D-Glucose 1-phosphate <=> D-Glucose 6-phosphate (R08639, EC 5.4.2.2). Catalysed by phosphoglucomutase: BsLM_0971.
- 1D-myo-Inositol 3-phosphate => myo-Inositol. 1D-myo-Inositol 3-phosphate + H2O <=> myo-Inositol + Orthophosphate (R01187, EC 3.1.3.25). Catalysed by myo-inositol-1(or 4)-monophosphatase: BsLM_1562.
- myo-Inositol => 2,4,6/3,5-Pentahydroxycyclohexanone. myo-Inositol + NAD+ <=> 2,4,6/3,5-Pentahydroxycyclohexanone + NADH + H+ (R01183, EC 1.1.1.18). Catalysed by myo-inositol 2-dehydrogenase / D-chiro-inositol 1-dehydrogenase: BsLM_4013, BsLM_0581, BsLM_2751.
- D-Glucose => D-Glucose 6-phosphate. ATP + D-Glucose <=> ADP + D-Glucose 6-phosphate (R00299, EC 2.7.1.2). Catalysed by glucokinase: BsLM_2443.

## Compounds on the reference map, across all species
D-Glucose; D-Glucose 6-phosphate; D-Glucose 1-phosphate; myo-Inositol; Streptomycin; dTDP-4-dehydro-beta-L-rhamnose; 2,4,6/3,5-Pentahydroxycyclohexanone; dTDP-glucose; Streptidine 6-phosphate; Streptomycin 6-phosphate; 1-Amino-1-deoxy-scyllo-inositol; Dihydrostreptomycin 6-phosphate; 1-Amino-1-deoxy-scyllo-inositol 4-phosphate; 1-Guanidino-1-deoxy-scyllo-inositol 4-phosphate; 1D-1-Guanidino-3-amino-1,3-dideoxy-scyllo-inositol; dTDP-L-rhamnose; dTDP-L-dihydrostreptose; 1D-myo-Inositol 3-phosphate; 1-Guanidino-1-deoxy-scyllo-inositol; 1D-1-Guanidino-1-deoxy-3-dehydro-scyllo-inositol; O-(1->4)-alpha-L-Dihydrostreptosyl-streptidine 6-phosphate; NDP-N-methyl-L-glucosamine; N1-Amidinostreptamine 6-phosphate; dTDP-4-oxo-6-deoxy-D-glucose

## Modules complete in this genome
- dTDP-L-Rha biosynthesis, Glc-1P => dTDP-L-Rha (M00793)

## Related pathways
- Polyketide sugar unit biosynthesis
